Model Exported from COBRA Toolbox (emilpaulitz/PCM): MetaCyc:Rubisco shunt
Organism: an organism or community that the file does not name
33 reactions and 19 genes.

1. Pyr kinase, EC 2.7.1.40
   Adenosine 5-diphosphate + Phosphoenolpyruvate + H+, proton + 0.00453756 prot_G00094 + 0.00471312 prot_G00940 → Adenosine 5-triphosphate + Pyruvate  (chloroplast)
   Genes: ATTaz_0_1G38560 and ATTaz_0_3G32170

2. Ru5P kinase, EC 2.7.1.19
   Adenosine 5-triphosphate + Ribulose 5-phosphate + 0.0168559 prot_G00158 → Adenosine 5-diphosphate + H+, proton + Ribulose 1,5-bisphosphate  (chloroplast)
   Genes: ATTaz_0_1G38170

3. Pyr kinase, EC 2.7.1.40
   Adenosine 5-diphosphate + Phosphoenolpyruvate + H+, proton + 0.00471312 prot_G00940 + 0.00459929 prot_G01487 → Adenosine 5-triphosphate + Pyruvate  (chloroplast)
   Genes: ATTaz_0_3G32170 and ATTaz_0_5G51610

4. D-Fructose 6-phosphate:D-glyceraldehyde-3-phosphate glycolaldehyde transferase (reversible), EC 2.2.1.1
   2 H+, proton + Xylulose 5-phosphate + Erythrose 4-phosphate + 0.173458 prot_G00543 → D-Fructose 6-phosphate + Glyceraldehyde 3-phosphate  (chloroplast)
   Genes: ATTaz_0_2G44220

5. D-Fructose 6-phosphate:D-glyceraldehyde-3-phosphate glycolaldehyde transferase, EC 2.2.1.1
   D-Fructose 6-phosphate + Glyceraldehyde 3-phosphate + 0.173458 prot_G00543 → 2 H+, proton + Xylulose 5-phosphate + Erythrose 4-phosphate  (chloroplast)
   Genes: ATTaz_0_2G44220

6. D-Fructose 6-phosphate:D-glyceraldehyde-3-phosphate glycolaldehyde transferase (reversible), EC 2.2.1.1
   2 H+, proton + Xylulose 5-phosphate + Erythrose 4-phosphate + 0.173354 prot_G00772 → D-Fructose 6-phosphate + Glyceraldehyde 3-phosphate  (chloroplast)
   Genes: ATTaz_0_3G55900

7. D-Fructose 6-phosphate:D-glyceraldehyde-3-phosphate glycolaldehyde transferase, EC 2.2.1.1
   D-Fructose 6-phosphate + Glyceraldehyde 3-phosphate + 0.173354 prot_G00772 → 2 H+, proton + Xylulose 5-phosphate + Erythrose 4-phosphate  (chloroplast)
   Genes: ATTaz_0_3G55900

8. sedoheptulose-7-phosphate:D-glyceraldehyde-3-phosphate glyceronetransferase, EC 2.2.1.2
   2 H+, proton + Glyceraldehyde 3-phosphate + Sedoheptulose 7-phosphate + 0.849979 prot_G01491 → D-Fructose 6-phosphate + Erythrose 4-phosphate  (chloroplast)
   Genes: ATTaz_0_5G21290

9. sedoheptulose-7-phosphate:D-glyceraldehyde-3-phosphate glyceronetransferase (reversible), EC 2.2.1.2
   D-Fructose 6-phosphate + Erythrose 4-phosphate + 0.495503 prot_G01491 → 2 H+, proton + Glyceraldehyde 3-phosphate + Sedoheptulose 7-phosphate  (chloroplast)
   Genes: ATTaz_0_5G21290

10. D-Ribulose-5-phosphate 3-epimerase (reversible), EC 5.1.3.1
   Xylulose 5-phosphate + 0.000975235 prot_G01217 → Ribulose 5-phosphate  (chloroplast)
   Genes: ATTaz_0_5G59840

11. D-Ribulose-5-phosphate 3-epimerase, EC 5.1.3.1
   Ribulose 5-phosphate + 0.000975235 prot_G01217 → Xylulose 5-phosphate  (chloroplast)
   Genes: ATTaz_0_5G59840

12. RuBisCO, EC 4.1.1.39
   H2O, water + Ribulose 1,5-bisphosphate + CO2, carbon dioxide + 1.14905 prot_G00312 + 3.0458 prot_G01711 → 2 H+, proton + 2 3-Phosphoglycerate + rubisco carboxylation/oxygenation constraint  (chloroplast)
   Genes: ATTaz_0_CG10450 and ATTaz_0_1G58910

13. D-phosphoglycerate 2,3-phosphomutase (reversible), EC 5.4.2.11, 5.4.2.12
   3-Phosphoglycerate + 0.0163716 prot_G00267 → 2-Phosphoglycerate  (chloroplast)
   Genes: ATTaz_0_1G30250

14. 2-phospho-D-glycerate hydro-lyase (phosphoenolpyruvate-forming), EC 4.2.1.11
   2-Phosphoglycerate + 0.0518152 prot_G00048 → H2O, water + Phosphoenolpyruvate  (chloroplast)
   Genes: ATTaz_0_1G65350

15. 2-phospho-D-glycerate hydro-lyase (phosphoenolpyruvate-forming) (reversible), EC 4.2.1.11
   H2O, water + Phosphoenolpyruvate + 0.349795 prot_G00048 → 2-Phosphoglycerate  (chloroplast)
   Genes: ATTaz_0_1G65350

16. D-phosphoglycerate 2,3-phosphomutase, EC 5.4.2.11, 5.4.2.12
   2-Phosphoglycerate + 0.00271155 prot_G00267 → 3-Phosphoglycerate  (chloroplast)
   Genes: ATTaz_0_1G30250

17. D-phosphoglycerate 2,3-phosphomutase (reversible), EC 5.4.2.11, 5.4.2.12
   3-Phosphoglycerate + 0.016358 prot_G00078 → 2-Phosphoglycerate  (chloroplast)
   Genes: ATTaz_0_1G69180

18. D-phosphoglycerate 2,3-phosphomutase, EC 5.4.2.11, 5.4.2.12
   2-Phosphoglycerate + 0.00270929 prot_G00078 → 3-Phosphoglycerate  (chloroplast)
   Genes: ATTaz_0_1G69180

19. RuBisCO, EC 4.1.1.39
   H2O, water + Ribulose 1,5-bisphosphate + CO2, carbon dioxide + 1.14932 prot_G01348 + 3.0458 prot_G01677 → 2 H+, proton + 2 3-Phosphoglycerate + rubisco carboxylation/oxygenation constraint  (chloroplast)
   Genes: ATTaz_0_CG10660 and ATTaz_0_5G37900

20. RuBisCO, EC 4.1.1.39
   H2O, water + Ribulose 1,5-bisphosphate + CO2, carbon dioxide + 1.15244 prot_G01434 + 3.0458 prot_G01614 → 2 H+, proton + 2 3-Phosphoglycerate + rubisco carboxylation/oxygenation constraint  (chloroplast)
   Genes: ATTaz_0_CG10760 and ATTaz_0_5G37880

21. RuBisCO, EC 4.1.1.39
   H2O, water + Ribulose 1,5-bisphosphate + CO2, carbon dioxide + 1.15461 prot_G01278 + 3.0458 prot_G01614 → 2 H+, proton + 2 3-Phosphoglycerate + rubisco carboxylation/oxygenation constraint  (chloroplast)
   Genes: ATTaz_0_CG10760 and ATTaz_0_5G37890

22. RuBisCO, EC 4.1.1.39
   H2O, water + Ribulose 1,5-bisphosphate + CO2, carbon dioxide + 1.14932 prot_G01348 + 3.0458 prot_G01614 → 2 H+, proton + 2 3-Phosphoglycerate + rubisco carboxylation/oxygenation constraint  (chloroplast)
   Genes: ATTaz_0_CG10760 and ATTaz_0_5G37900

23. RuBisCO, EC 4.1.1.39
   H2O, water + Ribulose 1,5-bisphosphate + CO2, carbon dioxide + 1.15244 prot_G01434 + 3.0458 prot_G01655 → 2 H+, proton + 2 3-Phosphoglycerate + rubisco carboxylation/oxygenation constraint  (chloroplast)
   Genes: ATTaz_0_CG10810 and ATTaz_0_5G37880

24. RuBisCO, EC 4.1.1.39
   H2O, water + Ribulose 1,5-bisphosphate + CO2, carbon dioxide + 1.15461 prot_G01278 + 3.0458 prot_G01655 → 2 H+, proton + 2 3-Phosphoglycerate + rubisco carboxylation/oxygenation constraint  (chloroplast)
   Genes: ATTaz_0_CG10810 and ATTaz_0_5G37890

25. RuBisCO, EC 4.1.1.39
   H2O, water + Ribulose 1,5-bisphosphate + CO2, carbon dioxide + 1.14932 prot_G01348 + 3.0458 prot_G01655 → 2 H+, proton + 2 3-Phosphoglycerate + rubisco carboxylation/oxygenation constraint  (chloroplast)
   Genes: ATTaz_0_CG10810 and ATTaz_0_5G37900

26. RuBisCO, EC 4.1.1.39
   H2O, water + Ribulose 1,5-bisphosphate + CO2, carbon dioxide + 1.14905 prot_G00312 + 3.0458 prot_G01677 → 2 H+, proton + 2 3-Phosphoglycerate + rubisco carboxylation/oxygenation constraint  (chloroplast)
   Genes: ATTaz_0_CG10660 and ATTaz_0_1G58910

27. RuBisCO, EC 4.1.1.39
   H2O, water + Ribulose 1,5-bisphosphate + CO2, carbon dioxide + 1.14905 prot_G00312 + 3.0458 prot_G01614 → 2 H+, proton + 2 3-Phosphoglycerate + rubisco carboxylation/oxygenation constraint  (chloroplast)
   Genes: ATTaz_0_CG10760 and ATTaz_0_1G58910

28. RuBisCO, EC 4.1.1.39
   H2O, water + Ribulose 1,5-bisphosphate + CO2, carbon dioxide + 1.14905 prot_G00312 + 3.0458 prot_G01655 → 2 H+, proton + 2 3-Phosphoglycerate + rubisco carboxylation/oxygenation constraint  (chloroplast)
   Genes: ATTaz_0_CG10810 and ATTaz_0_1G58910

29. RuBisCO, EC 4.1.1.39
   H2O, water + Ribulose 1,5-bisphosphate + CO2, carbon dioxide + 1.15244 prot_G01434 + 3.0458 prot_G01711 → 2 H+, proton + 2 3-Phosphoglycerate + rubisco carboxylation/oxygenation constraint  (chloroplast)
   Genes: ATTaz_0_CG10450 and ATTaz_0_5G37880

30. RuBisCO, EC 4.1.1.39
   H2O, water + Ribulose 1,5-bisphosphate + CO2, carbon dioxide + 1.15461 prot_G01278 + 3.0458 prot_G01711 → 2 H+, proton + 2 3-Phosphoglycerate + rubisco carboxylation/oxygenation constraint  (chloroplast)
   Genes: ATTaz_0_CG10450 and ATTaz_0_5G37890

31. RuBisCO, EC 4.1.1.39
   H2O, water + Ribulose 1,5-bisphosphate + CO2, carbon dioxide + 1.14932 prot_G01348 + 3.0458 prot_G01711 → 2 H+, proton + 2 3-Phosphoglycerate + rubisco carboxylation/oxygenation constraint  (chloroplast)
   Genes: ATTaz_0_CG10450 and ATTaz_0_5G37900

32. RuBisCO, EC 4.1.1.39
   H2O, water + Ribulose 1,5-bisphosphate + CO2, carbon dioxide + 1.15244 prot_G01434 + 3.0458 prot_G01677 → 2 H+, proton + 2 3-Phosphoglycerate + rubisco carboxylation/oxygenation constraint  (chloroplast)
   Genes: ATTaz_0_CG10660 and ATTaz_0_5G37880

33. RuBisCO, EC 4.1.1.39
   H2O, water + Ribulose 1,5-bisphosphate + CO2, carbon dioxide + 1.15461 prot_G01278 + 3.0458 prot_G01677 → 2 H+, proton + 2 3-Phosphoglycerate + rubisco carboxylation/oxygenation constraint  (chloroplast)
   Genes: ATTaz_0_CG10660 and ATTaz_0_5G37890